Achromobacter xylosoxidans GCA_034424885.1 (cristalzucsd/Achromobacter_xylosoxidans): Inorganic Ion Transport and Metabolism
Organism: Achromobacter xylosoxidans
78 reactions and 52 genes.
The model file names no subsystems; reactions are grouped by the subsystem or pathway that their identifiers have in BiGG, VMH, KEGG or MetaCyc, so a group may be only a fragment of its pathway.

reaction | equation | compartment | EC | gene rule | PMID
H2SO: Hydrogen sulfide oxidation | 2 O2 + Hydrogen sulfide => 2 H+ + Sulfate | cytoplasm | - | - | -
O2tpp: O2 transport via diffusion (periplasm) | O2 [periplasm] <=> O2 [cytoplasm] | several | - | none (spontaneous) | -
FEENTERtex: Enterochelin transport (secretion periplasm) | H+ [periplasm] + Enterochelin [periplasm] => H+ [cytoplasm] + Enterochelin [extracellular] | several | - | G_MDZ5689567__46__1 [MDZ5689567.1] | -
FEENTERexs: Enterobactin Fe(III) binding (spontaneous) | Iron (Fe3+) + Enterochelin => Fe-enterobactin | extracellular | - | none (spontaneous) | -
NOtpp: NO transport (diffusion) | Nitric oxide [periplasm] <=> Nitric oxide [cytoplasm] | several | - | none (spontaneous) | -
N2Otpp: Nitrious oxide transport (diffusion) | Nitrous oxide [periplasm] <=> Nitrous oxide [cytoplasm] | several | - | none (spontaneous) | -
FECRMexs: Ferrichrome Fe(III)-loading reaction (spontaneous) | Ferrichrome minus Fe(III) + Iron (Fe3+) => Ferrichrome | extracellular | - | none (spontaneous) | -
ARBTNexs: Aerobactin Fe-loading reaction (spontaneous) | Aerobactin minus Fe3 + Iron (Fe3+) => Aerobactin | extracellular | - | none (spontaneous) | -
FEOXAMexs: Ferroxamine Fe3-loading reaction (spontaneous) | Iron (Fe3+) + Ferroxamine minus Fe(3) => Generic ferrioxamine-Fe-III | extracellular | - | none (spontaneous) | -
FE3HOXexs: Fe(III) hydroxamate Fe-loading reaction (spontaneaous) | Iron (Fe3+) + Fe(III)hydoxamate, unloaded => Fe(III)hydroxamate | extracellular | - | none (spontaneous) | -
CPGNexs: Coprogen Fe-loading reaction (spontaneaous) | Coprogen unloaded (no Fe(III)) + Iron (Fe3+) => Coprogen | extracellular | - | none (spontaneous) | -
NH4tpp: Ammonia reversible transport (periplasm) | Ammonium [periplasm] <=> Ammonium [cytoplasm] | several | - | G_MDZ5687192__46__1 [MDZ5687192.1] | -
NO3t7pp: Nitrate transport in via nitrite antiport (periplasm) | Nitrate [periplasm] + Nitrite [cytoplasm] => Nitrite [periplasm] + Nitrate [cytoplasm] | several | - | G_MDZ5689243__46__1 [MDZ5689243.1] or G_MDZ5689244__46__1 [MDZ5689244.1] | -
TUNGSabcpp: Tungstate transport via ABC system (periplasm) | ATP [cytoplasm] + Tungstate [periplasm] + H2O [cytoplasm] => H+ [cytoplasm] + ADP [cytoplasm] + Phosphate [cytoplasm] + Tungstate [cytoplasm] | several | 3.6.3.55 | G_MDZ5686615__46__1 [MDZ5686615.1] and G_MDZ5686614__46__1 [MDZ5686614.1] and G_MDZ5686613__46__1 [MDZ5686613.1] | -
MOBDabcpp: Molybdate transport via ABC system (periplasm) | ATP [cytoplasm] + Molybdate [periplasm] + H2O [cytoplasm] => H+ [cytoplasm] + ADP [cytoplasm] + Phosphate [cytoplasm] + Molybdate [cytoplasm] | several | 3.6.3.29 | G_MDZ5686615__46__1 [MDZ5686615.1] and G_MDZ5686614__46__1 [MDZ5686614.1] and G_MDZ5686613__46__1 [MDZ5686613.1] | -
MG2uabcpp: Magnesium (Mg+2) ABC transporter (ubtake, periplasm) | ATP [cytoplasm] + Magnesium [periplasm] + H2O [cytoplasm] => H+ [cytoplasm] + Magnesium [cytoplasm] + ADP [cytoplasm] + Phosphate [cytoplasm] | several | 3.6.3.2 | G_MDZ5687785__46__1 [MDZ5687785.1] | -
MG2t3_2pp: Magnesium (Mg+2) transport in/out via proton antiport (periplasm) | 2 H+ [cytoplasm] + Magnesium [periplasm] <=> 2 H+ [periplasm] + Magnesium [cytoplasm] | several | - | - | -
SO2tpp: SO2 transport via diffusion (periplasm) | Sulfur dioxide [periplasm] <=> Sulfur dioxide [cytoplasm] | several | - | none (spontaneous) | -
SO4t2pp: Sulfate transport in via proton symport (periplasm to cytoplasm) | H+ [periplasm] + Sulfate [periplasm] => H+ [cytoplasm] + Sulfate [cytoplasm] | several | - | - | -
CAt6pp: Calcium / sodium antiporter (1:1) | Sodium [periplasm] + Calcium [cytoplasm] <=> Calcium [periplasm] + Sodium [cytoplasm] | several | - | - | -
MG2tpp: Magnesium (+2) transport in via diffusion | Magnesium [periplasm] => Magnesium [cytoplasm] | several | - | G_MDZ5687695__46__1 [MDZ5687695.1] | -
CLt3_2pp: Chloride transport out via proton antiport (2:1) (periplasm) | H+ [cytoplasm] + 2 Chloride [periplasm] => H+ [periplasm] + 2 Chloride [cytoplasm] | several | - | G_MDZ5687427__46__1 [MDZ5687427.1] | -
FE3DCITexs: Dicitrate Fe(III) binding (spontaneous) | 2 Citrate + Iron (Fe3+) => Fe(III)dicitrate | extracellular | - | none (spontaneous) | -
PIt2rpp: Phosphate reversible transport via symport (periplasm) | H+ [periplasm] + Phosphate [periplasm] => H+ [cytoplasm] + Phosphate [cytoplasm] | several | - | G_MDZ5687586__46__1 [MDZ5687586.1] | -
CLtipp: Chloride ion transport in via diffusion (periplasm) | Chloride [periplasm] => Chloride [cytoplasm] | several | - | G_MDZ5687427__46__1 [MDZ5687427.1] | -
PItpp: Phosphate export via facillated diffusion (periplasm) | Phosphate [cytoplasm] => Phosphate [periplasm] | several | - | G_MDZ5686961__46__1 [MDZ5686961.1] | -
TSULabcpp: Thiosulfate transport via ABC system (periplasm) | ATP [cytoplasm] + H2O [cytoplasm] + Thiosulfate [periplasm] => H+ [cytoplasm] + ADP [cytoplasm] + Phosphate [cytoplasm] + Thiosulfate [cytoplasm] | several | 3.6.3.25 | G_MDZ5686325__46__1 [MDZ5686325.1] | -
SULabcpp: Sulfate transport via ABC system (periplasm) | ATP [cytoplasm] + H2O [cytoplasm] + Sulfate [periplasm] => H+ [cytoplasm] + ADP [cytoplasm] + Phosphate [cytoplasm] + Sulfate [cytoplasm] | several | 3.6.3.25 | G_MDZ5686325__46__1 [MDZ5686325.1] | -
AMPNTAT: Aminoalkylphosphonate N-acetyltransferase | Acetyl-CoA + Aminomethylphosphonate => 2-N-acetamidomethylphosphonate + CoA | cytoplasm | - | G_MDZ5689014__46__1 [MDZ5689014.1] | -
FE3DCITR5: Ferric-dicitrate reductase via nadph | 2 Fe(III)dicitrate + NADPH => H+ + 2 Fe2+ + NADP+ + 4 Citrate | cytoplasm | - | G_MDZ5685144__46__1 [MDZ5685144.1] | -
FE2t3pp: Iron (Fe+2) transport out via proton antiport (periplasm) | H+ [periplasm] + Fe2+ [cytoplasm] => Fe2+ [periplasm] + H+ [cytoplasm] | several | - | G_MDZ5686996__46__1 [MDZ5686996.1] | -
FEROpp: Ferroxidase | 4 Fe2+ + 4 H+ + O2 => 2 H2O + 4 Iron (Fe3+) | periplasm | 1.16.3.1 | G_MDZ5688796__46__1 [MDZ5688796.1] | -
FE3abcpp: Iron (III) transport via ABC system (periplasm to cytoplasm) | ATP [cytoplasm] + H2O [cytoplasm] + Iron (Fe3+) [periplasm] => H+ [cytoplasm] + ADP [cytoplasm] + Phosphate [cytoplasm] + Iron (Fe3+) [cytoplasm] | several | 3.6.3.30 | - | -
FE2tpp: Iron (+2) transport in via permease (no H+) | Fe2+ [periplasm] => Fe2+ [cytoplasm] | several | - | G_MDZ5686625__46__1 [MDZ5686625.1] | -
FE2t2pp: Iron (II) transport in via proton symport (periplasm) | Fe2+ [periplasm] + H+ [periplasm] => H+ [cytoplasm] + Fe2+ [cytoplasm] | several | - | G_MDZ5684202__46__1 [MDZ5684202.1] | -
PIuabcpp: Phosphate transport via ABC system (uptake, periplasm) | ATP [cytoplasm] + H2O [cytoplasm] + Phosphate [periplasm] => H+ [cytoplasm] + ADP [cytoplasm] + 2 Phosphate [cytoplasm] | several | 3.6.3.27 | G_MDZ5684815__46__1 [MDZ5684815.1] and G_MDZ5684813__46__1 [MDZ5684813.1] and G_MDZ5684814__46__1 [MDZ5684814.1] and G_MDZ5684816__46__1 [MDZ5684816.1] | -
NAt3_2pp: Sodium proton antiporter (H:NA is 2) (periplasm) | 2 H+ [periplasm] + Sodium [cytoplasm] => 2 H+ [cytoplasm] + Sodium [periplasm] | several | - | G_MDZ5684012__46__1 [MDZ5684012.1] | -
CYANSTpp: Cyanide sulfurtransferase (periplasmic) | Hydrogen cyanide + Thiosulfate => Thiocyanate + H+ + Sulfite | periplasm | 2.8.1.1 | G_MDZ5686957__46__1 [MDZ5686957.1] or G_MDZ5687092__46__1 [MDZ5687092.1] | -
DHBSZ3FEabcpp: 23dhbsz3 Fe III transport via ABC system periplasm | ATP [cytoplasm] + H2O [cytoplasm] + 2-3-dihydroxybenzoylserine trimer-Fe-III [periplasm] => H+ [cytoplasm] + ADP [cytoplasm] + Phosphate [cytoplasm] + 2-3-dihydroxybenzoylserine trimer-Fe-III [cytoplasm] | several | - | G_MDZ5688324__46__1 [MDZ5688324.1] and G_MDZ5689117__46__1 [MDZ5689117.1] and G_MDZ5688582__46__1 [MDZ5688582.1] and G_MDZ5688583__46__1 [MDZ5688583.1] | -
FE3DHBZS3R: Fe(III)-(2,3-dihydroxybenzoylserine)3 reductase via NADPH | NADPH + 2 2-3-dihydroxybenzoylserine trimer-Fe-III => 3 H+ + 2 Fe2+ + NADP+ + 2 2-3-dihydroxybenzoylserine trimer | cytoplasm | - | G_MDZ5685144__46__1 [MDZ5685144.1] | -
FECRMabcpp: Ferrichrome transport via ABC system (periplasm) | ATP [cytoplasm] + Ferrichrome [periplasm] + H2O [cytoplasm] => H+ [cytoplasm] + ADP [cytoplasm] + Phosphate [cytoplasm] + Ferrichrome [cytoplasm] | several | 3.6.3.34 | G_MDZ5688324__46__1 [MDZ5688324.1] and G_MDZ5689117__46__1 [MDZ5689117.1] and G_MDZ5688582__46__1 [MDZ5688582.1] | -
FE3DCITabcpp: Iron transport from ferric-dicitrate via ABC system (periplasm) | ATP [cytoplasm] + H2O [cytoplasm] + Fe(III)dicitrate [periplasm] => H+ [cytoplasm] + ADP [cytoplasm] + Phosphate [cytoplasm] + Iron (Fe3+) [cytoplasm] + 2 Citrate [cytoplasm] | several | - | G_MDZ5689117__46__1 [MDZ5689117.1] and G_MDZ5688324__46__1 [MDZ5688324.1] | -
FE3HOXabcpp: Ferric-dicitrate transport via ABC system (periplasm) | ATP [cytoplasm] + H2O [cytoplasm] + Fe(III)hydroxamate [periplasm] => H+ [cytoplasm] + ADP [cytoplasm] + Phosphate [cytoplasm] + Fe(III)hydroxamate [cytoplasm] | several | - | G_MDZ5688324__46__1 [MDZ5688324.1] and G_MDZ5689117__46__1 [MDZ5689117.1] | -
FEENTERabcpp: Fe-enterobactin transport via ABC system (periplasm) | ATP [cytoplasm] + H2O [cytoplasm] + Fe-enterobactin [periplasm] => H+ [cytoplasm] + ADP [cytoplasm] + Phosphate [cytoplasm] + Fe-enterobactin [cytoplasm] | several | 3.6.3.34 | (G_MDZ5688324__46__1 [MDZ5688324.1] and G_MDZ5689117__46__1 [MDZ5689117.1] and G_MDZ5688582__46__1 [MDZ5688582.1]) or G_MDZ5688583__46__1 [MDZ5688583.1] | -
FEENTERR4: Fe-enterobactin reduction via nadph | NADPH + 2 Fe-enterobactin => H+ + 2 Fe2+ + NADP+ + 2 Enterochelin | cytoplasm | - | G_MDZ5685144__46__1 [MDZ5685144.1] | -
CU1abcpp: Copper (Cu +1) ABC transporter (periplasm) | ATP [cytoplasm] + H2O [cytoplasm] + Cu+ [cytoplasm] => H+ [cytoplasm] + ADP [cytoplasm] + Phosphate [cytoplasm] + Cu+ [periplasm] | several | 3.6.3.54 | G_MDZ5684594__46__1 [MDZ5684594.1] | -
HG2abcpp: Mercury (Hg+2) ABC transporter (periplasm) | Mercury charged 2 [cytoplasm] + ATP [cytoplasm] + H2O [cytoplasm] => H+ [cytoplasm] + ADP [cytoplasm] + Phosphate [cytoplasm] + Mercury charged 2 [periplasm] | several | - | G_MDZ5684594__46__1 [MDZ5684594.1] | -
HG2t3pp: Mercury (Hg+2) transport out via proton antiport (periplasm) | H+ [periplasm] + Mercury charged 2 [cytoplasm] => H+ [cytoplasm] + Mercury charged 2 [periplasm] | several | - | G_MDZ5686996__46__1 [MDZ5686996.1] | -
NAt3pp: Sodium transport out via proton antiport (cytoplasm to periplasm) | H+ [periplasm] + Sodium [cytoplasm] => H+ [cytoplasm] + Sodium [periplasm] | several | - | G_MDZ5689595__46__1 [MDZ5689595.1] | -
CA2t3pp: Calcium (Ca+2) transport out via proton antiport (periplasm) | H+ [periplasm] + Calcium [cytoplasm] => Calcium [periplasm] + H+ [cytoplasm] | several | - | G_MDZ5689595__46__1 [MDZ5689595.1] | -
FDMO2: FMNH2-dependent monooxygenase (methanesulfonate) | O2 + Reduced FMN + Methanesulfonate => H+ + Formaldehyde + Sulfite + H2O + FMN | cytoplasm | 1.14.14.34, 1.14.14.5 | G_MDZ5685979__46__1 [MDZ5685979.1] | -
FDMO6: FMNH2-dependent monooxygenase (sulfoacetate) | O2 + Sulfoacetate + Reduced FMN => H+ + Sulfite + Glyoxylate + H2O + FMN | cytoplasm | - | G_MDZ5685979__46__1 [MDZ5685979.1] | -
FDMO4: FMNH2-dependent monooxygenase (butanesulfonate) | O2 + Butanesulfonate + Reduced FMN => Butanal + H+ + Sulfite + H2O + FMN | cytoplasm | 1.14.14.5 | G_MDZ5685979__46__1 [MDZ5685979.1] | -
FDMO3: FMNH2-dependent monooxygenase (ethanesulfonate) | O2 + Reduced FMN + Ethanesulfonate => H+ + Sulfite + H2O + FMN + Acetaldehyde | cytoplasm | - | G_MDZ5685979__46__1 [MDZ5685979.1] | -
FDMO: FMNH2-dependent monooxygenase | O2 + Isethionic acid + Reduced FMN => H+ + Sulfite + H2O + FMN + Glycolaldehyde | cytoplasm | 1.14.14.5 | G_MDZ5685979__46__1 [MDZ5685979.1] | -
SELabcpp: Selenatenate transport via ABC system (periplasm) | ATP [cytoplasm] + Selenate [periplasm] + H2O [cytoplasm] => H+ [cytoplasm] + ADP [cytoplasm] + Phosphate [cytoplasm] + Selenate [cytoplasm] | several | - | G_MDZ5684772__46__1 [MDZ5684772.1] or G_MDZ5684771__46__1 [MDZ5684771.1] | -
AGt3: Silver transport out via proton antiport | H+ [extracellular] + Silver [cytoplasm] => Silver [extracellular] + H+ [cytoplasm] | several | - | G_MDZ5684062__46__1 [MDZ5684062.1] and G_MDZ5686031__46__1 [MDZ5686031.1] and G_MDZ5683812__46__1 [MDZ5683812.1] | -
Kt2pp: Potassium transport in via proton symport (periplasm) | H+ [periplasm] + Potassium [periplasm] => H+ [cytoplasm] + Potassium [cytoplasm] | several | - | G_MDZ5683909__46__1 [MDZ5683909.1] or G_MDZ5683910__46__1 [MDZ5683910.1] | -
Kt3pp: Potassium transport out via proton antiport (periplasm) | H+ [periplasm] + Potassium [cytoplasm] => H+ [cytoplasm] + Potassium [periplasm] | several | - | G_MDZ5689595__46__1 [MDZ5689595.1] or G_MDZ5683725__46__1 [MDZ5683725.1] | -
Kabcpp: Potassium ABC transporter (periplasm) | ATP [cytoplasm] + H2O [cytoplasm] + Potassium [periplasm] => H+ [cytoplasm] + ADP [cytoplasm] + Phosphate [cytoplasm] + Potassium [cytoplasm] | several | 3.6.3.10, 3.6.3.12 | G_MDZ5683685__46__1 [MDZ5683685.1] and G_MDZ5683686__46__1 [MDZ5683686.1] and (G_MDZ5683687__46__1 [MDZ5683687.1] or G_MDZ5683687__46__1 [MDZ5683687.1]) | -
NI2uabcpp: Nickel transport via ABC system (uptake, periplasm) | ATP [cytoplasm] + Nickel [periplasm] + H2O [cytoplasm] => H+ [cytoplasm] + Nickel [cytoplasm] + ADP [cytoplasm] + Phosphate [cytoplasm] | several | 3.6.3.24 | G_MDZ5687785__46__1 [MDZ5687785.1] | -
NI2abcpp: Nickle (Ni+2) ABC transporter (periplasm) | Nickel [cytoplasm] + ATP [cytoplasm] + H2O [cytoplasm] => H+ [cytoplasm] + ADP [cytoplasm] + Phosphate [cytoplasm] + Nickel [periplasm] | several | 3.6.3.24 | G_MDZ5684594__46__1 [MDZ5684594.1] | -
NI2tpp: Nickel (+2) transport in via permease (no H+) | Nickel [periplasm] => Nickel [cytoplasm] | several | - | G_MDZ5687326__46__1 [MDZ5687326.1] | -
NI2t3pp: Nickle (Ni+2) transport out via proton antiport (periplasm) | Nickel [cytoplasm] + H+ [periplasm] => H+ [cytoplasm] + Nickel [periplasm] | several | - | G_MDZ5686996__46__1 [MDZ5686996.1] or G_MDZ5686290__46__1 [MDZ5686290.1] | -
CU2abcpp: Copper (Cu+2) ABC transporter (periplasm) | ATP [cytoplasm] + Copper [cytoplasm] + H2O [cytoplasm] => Copper [periplasm] + H+ [cytoplasm] + ADP [cytoplasm] + Phosphate [cytoplasm] | several | 3.6.3.4 | G_MDZ5684594__46__1 [MDZ5684594.1] or G_MDZ5687964__46__1 [MDZ5687964.1] or G_MDZ5688531__46__1 [MDZ5688531.1] or G_MDZ5686588__46__1 [MDZ5686588.1] | -
CU2tpp: Copper transport in via permease (no H+) | Copper [periplasm] => Copper [cytoplasm] | several | - | G_MDZ5686625__46__1 [MDZ5686625.1] | -
CD2abcpp: Cadmium (Cd+2) ABC transporter (periplasm) | Cadmium [cytoplasm] + ATP [cytoplasm] + H2O [cytoplasm] => H+ [cytoplasm] + Cadmium [periplasm] + ADP [cytoplasm] + Phosphate [cytoplasm] | several | 3.6.3.46, 3.6.3.3 | G_MDZ5687964__46__1 [MDZ5687964.1] or G_MDZ5684594__46__1 [MDZ5684594.1] | -
CD2tpp: Cadmium (+2) transport in via permease (no H+) | Cadmium [periplasm] => Cadmium [cytoplasm] | several | - | G_MDZ5686625__46__1 [MDZ5686625.1] | -
CD2t3pp: Cadmium (Cd+2) transport out via proton antiport (periplasm) | Cadmium [cytoplasm] + H+ [periplasm] => H+ [cytoplasm] + Cadmium [periplasm] | several | - | G_MDZ5686290__46__1 [MDZ5686290.1] | -
ZN2tpp: Zinc transport in via permease (no H+) | Zinc [periplasm] => Zinc [cytoplasm] | several | - | G_MDZ5686625__46__1 [MDZ5686625.1] | -
ZN2abcpp: Zinc (Zn+2) ABC transporter, efflux (periplasm) | Zinc [cytoplasm] + ATP [cytoplasm] + H2O [cytoplasm] => H+ [cytoplasm] + ADP [cytoplasm] + Phosphate [cytoplasm] + Zinc [periplasm] | several | 3.6.3.5 | G_MDZ5684594__46__1 [MDZ5684594.1] | -
ZNabcpp: Zinc (Zn+2) transport via ABC system (periplasm) | Zinc [periplasm] + ATP [cytoplasm] + H2O [cytoplasm] => H+ [cytoplasm] + ADP [cytoplasm] + Phosphate [cytoplasm] + Zinc [cytoplasm] | several | 3.6.3.5 | G_MDZ5684055__46__1 [MDZ5684055.1] and G_MDZ5684054__46__1 [MDZ5684054.1] and G_MDZ5684056__46__1 [MDZ5684056.1] | -
ZN2t3pp: Zinc (Zn+2) transport out via proton antiport (periplasm) | H+ [periplasm] + Zinc [cytoplasm] => H+ [cytoplasm] + Zinc [periplasm] | several | - | G_MDZ5686290__46__1 [MDZ5686290.1] | -
COBALT2tpp: Cobalt transport in via permease (no H+) | Co2+ [periplasm] => Co2+ [cytoplasm] | several | - | G_MDZ5687326__46__1 [MDZ5687326.1] | -
COBALT2abcpp: Cobalt (Co+2) ABC transporter (periplasm) | ATP [cytoplasm] + Co2+ [cytoplasm] + H2O [cytoplasm] => H+ [cytoplasm] + ADP [cytoplasm] + Phosphate [cytoplasm] + Co2+ [periplasm] | several | - | G_MDZ5684594__46__1 [MDZ5684594.1] | -
COBALT2t3pp: Cobalt (Co+2) transport out via proton antiport (periplasm) | H+ [periplasm] + Co2+ [cytoplasm] => H+ [cytoplasm] + Co2+ [periplasm] | several | - | G_MDZ5686290__46__1 [MDZ5686290.1] | -
MN2tpp: Manganese transport in via permease (no H+) | Manganese [periplasm] => Manganese [cytoplasm] | several | - | G_MDZ5686625__46__1 [MDZ5686625.1] | -
MN2t3pp: Manganese (Mn+2) transport out via proton antiport (periplasm) | Manganese [cytoplasm] + H+ [periplasm] => H+ [cytoplasm] + Manganese [periplasm] | several | - | G_MDZ5686290__46__1 [MDZ5686290.1] | -